Pathway: Mismatch repair - Mycobacterium tuberculosis BT2
KEGG pathway mtuu03430
Organism: Mycobacterium tuberculosis BT2 (Prokaryotes > Bacteria > Actinomycetota > Mycobacterium)
Projected from a reference pathway through KEGG orthologs, so not all of it need apply to this organism.
Class: Genetic Information Processing > Replication and repair

DNA mismatch repair (MMR) is a highly conserved biological pathway that plays a key role in maintaining genomic stability. MMR corrects DNA mismatches generated during DNA replication, thereby preventing mutations from becoming permanent in dividing cells. MMR also suppresses homologous recombination and was recently shown to play a role in DNA damage signaling. Defects in MMR are associated with genome-wide instability, predisposition to certain types of cancer including HNPCC, resistance to certain chemotherapeutic agents, and abnormalities in meiosis and sterility in mammalian systems. The Escherichia coli MMR pathway has been extensively studied and is well characterized. In E. coli, the mismatch-activated MutS-MutL-ATP complex licenses MutH to incise the nearest unmethylated GATC sequence. UvrD and an exonuclease generate a gap. This gap is filled by pol III and DNA ligase. The GATC sites are then methylated by Dam. Several human MMR proteins have been identified based on their homology to E. coli MMR proteins. These include human homologs of MutS and MutL. Although E. coli MutS and MutL proteins are homodimers, human MutS and MutL homologs are heterodimers. The role of hemimethylated dGATC sites as a signal for strand discrimination is not conserved from E. coli to human. Human MMR is presumed to be nick-directed in vivo, and is thought to discriminate daughter and template strands using a strand-specific nick.

Genes
  uvrD2 (HKBT2_3376): putative ATP dependent DNA helicase UvrD2 [K03657; EC 5.6.2.4]
  HKBT2_3380: UvrD/Rep family helicase [K03657; EC 5.6.2.4]
  uvrD1 (HKBT2_1000): ATP-dependent DNA helicase II [K03657; EC 5.6.2.4]
  xseA (HKBT2_1180): exodeoxyribonuclease VII large subunit [K03601; EC 3.1.11.6]
  xseB (HKBT2_1179): exodeoxyribonuclease VII small subunit [K03602; EC 3.1.11.6]
  HKBT2_2620: hypothetical protein [K03111]
  ssb (HKBT2_0059): single-strand binding protein [K03111]
  dnaE (HKBT2_1655): DNA polymerase III subunit alpha [K02337; EC 2.7.7.7]
  dnaN (HKBT2_0004): DNA polymerase subunit III beta [K02338; EC 2.7.7.7]
  dnaZX (HKBT2_3937): DNA polymerase III subunits gamma and tau [K02343; EC 2.7.7.7]
  HKBT2_2550: hypothetical protein [K02340; EC 2.7.7.7]
  HKBT2_3854: DNA polymerase III subunit delta' [K02341; EC 2.7.7.7]
  dnaQ (HKBT2_3927): DNA polymerase III subunit epsilon [K02342; EC 2.7.7.7]
  HKBT2_2313: hypothetical protein [K02342; EC 2.7.7.7]
  ligA (HKBT2_3171): NAD-dependent DNA ligase LigA [K01972; EC 6.5.1.2]
